Methane metabolism - Streptococcus suis T15
KEGG pathway ssui00680
Organism: Streptococcus suis T15 (Prokaryotes > Bacteria > Bacilli > Streptococcus)
Genes are placed on KEGG's reference pathway by orthology. The organism may not use every step.
Class: Metabolism > Energy metabolism

Serine biosynthesis, glycerate-3P => serine (module M00020, complete in this genome)
1) 3-Phospho-D-glycerate => 3-Phosphonooxypyruvate. 3-Phospho-D-glycerate + NAD+ <=> 3-Phosphonooxypyruvate + NADH + H+ (R01513, EC 1.1.1.95). Catalysed by D-3-phosphoglycerate dehydrogenase / 2-oxoglutarate reductase: serA (T15_1318).
2) 3-Phosphonooxypyruvate => O-Phospho-L-serine. O-Phospho-L-serine + 2-Oxoglutarate <=> 3-Phosphonooxypyruvate + L-Glutamate (R04173, EC 2.6.1.52). Catalysed by phosphoserine aminotransferase: serC (T15_1320).
3) O-Phospho-L-serine => L-Serine. O-Phospho-L-serine + H2O <=> L-Serine + Orthophosphate (R00582, EC 3.1.3.3). Catalysed by phosphoserine phosphatase: serB (T15_1527).

Formaldehyde assimilation, ribulose monophosphate pathway (module M00345, partly present)
1) D-Ribulose 5-phosphate + Formaldehyde => D-arabino-Hex-3-ulose 6-phosphate. Reaction R05338. No gene is listed for this step.
2) D-arabino-Hex-3-ulose 6-phosphate => D-Fructose 6-phosphate. Reaction R05339. No gene is listed for this step.
3) D-Fructose 6-phosphate => D-Fructose 1,6-bisphosphate. ATP + D-Fructose 6-phosphate <=> ADP + D-Fructose 1,6-bisphosphate (R00756, EC 2.7.1.11). Catalysed by 6-phosphofructokinase 1: pfk (T15_1436).
4) D-Fructose 1,6-bisphosphate <=> D-Glyceraldehyde 3-phosphate. D-Fructose 1,6-bisphosphate <=> Glycerone phosphate + D-Glyceraldehyde 3-phosphate (R01068, EC 4.1.2.13). Catalysed by fructose-bisphosphate aldolase, class II: fbaA (T15_0342).

Further reactions
* Glycine => L-Serine. 5,10-Methylenetetrahydrofolate + Glycine + H2O <=> Tetrahydrofolate + L-Serine (R00945, EC 2.1.2.1). Catalysed by glycine hydroxymethyltransferase: glyA (T15_1111).
* 2-Phospho-D-glycerate <=> Phosphoenolpyruvate. 2-Phospho-D-glycerate <=> Phosphoenolpyruvate + H2O (R00658, EC 4.2.1.11). Catalysed by enolase 1/2/3: eno (T15_1521).
* Phosphoenolpyruvate => Oxaloacetate. Orthophosphate + Oxaloacetate <=> H2O + Phosphoenolpyruvate + CO2 (R00345, EC 4.1.1.31). Catalysed by phosphoenolpyruvate carboxylase: ppc (T15_0524).
* Acetate <=> Acetyl phosphate. ATP + Acetate <=> ADP + Acetyl phosphate (R00315, EC 2.7.2.1). Catalysed by acetate kinase: ackA (T15_0125).
* Acetyl phosphate <=> Acetyl-CoA. Acetyl-CoA + Orthophosphate <=> CoA + Acetyl phosphate (R00230, EC 2.3.1.8). Catalysed by phosphate acetyltransferase: pta (T15_0881).
* L-Serine => 5,10-Methylenetetrahydromethanopterin. L-Serine + 5,6,7,8-Tetrahydromethanopterin <=> 5,10-Methylenetetrahydromethanopterin + Glycine + H2O (R09099, EC 2.1.2.1). Catalysed by glycine hydroxymethyltransferase: glyA.
* 2-Phospho-D-glycerate <=> 3-Phospho-D-glycerate (R01518, EC 5.4.2.11). Catalysed by 2,3-bisphosphoglycerate-dependent phosphoglycerate mutase: gpmA (T15_1652).

Modules complete in this genome
* Serine biosynthesis, glycerate-3P => serine (M00020)
